Pathway: beta-Alanine metabolism - Alteromonas sp. 76-1
KEGG pathway alte00410
Organism: Alteromonas sp. 76-1 (Prokaryotes > Bacteria > other Gammaproteobacteria > Alteromonas)
Genes are placed on KEGG's reference pathway by orthology. The organism may not use every step.
Only part of this genome's gene assignments is listed here.
Class: Metabolism > Metabolism of other amino acids

Reactions
* 3-Oxopropanoate => Acetyl-CoA. 3-Oxopropanoate + CoA + NAD+ <=> Acetyl-CoA + CO2 + NADH + H+ (R00705, EC 1.2.1.18, 1.2.1.27). Catalysed by malonate-semialdehyde dehydrogenase (acetylating) / methylmalonate-semialdehyde dehydrogenase: ALT761_00128.
* 3-Oxopropanoate => Acetyl-CoA. 3-Oxopropanoate + CoA + NADP+ <=> Acetyl-CoA + CO2 + NADPH + H+ (R00706, EC 1.2.1.18). Catalysed by malonate-semialdehyde dehydrogenase (acetylating) / methylmalonate-semialdehyde dehydrogenase: ALT761_00128.
